# De Novo Triacylglycerol Biosynthesis TG(i-21:0/15:0/a-21:0) (PW166118)

Organism: Bos taurus
Category: Metabolic
Propagated by homology from PW041744

## Summary
A triglyceride (TG, triacylglycerol, TAG, or triacylglyceride) is an ester derived from glycerol and three fatty acids. Triglycerides are the main constituents of body fat in humans and other animals, as well as vegetable fat. They are also present in the blood to enable the bidirectional transference of adipose fat and blood glucose from the liver, and are a major component of human skin oils. (Wikipedia) De novo biosynthesis of triglycerides is also known as the phosphatidic acid pathway, and it is mainly associated with the liver and adipose tissue. All membrane-localized enzymes are coloured dark green in the image. First, dihydroxyacetone phosphate (or glycerone phosphate) from glycolysis is used by the cytosolic enzyme glycerol-3-phosphate dehydrogenase [NAD(+)] to synthesize sn-glycerol 3-phosphate. Second, the mitochondrial outer membrane enzyme glycerol-3-phosphate acyltransferase esterifies an acyl-group to the sn-1 position of sn-glycerol 3-phosphate to form 1-acyl-sn-glycerol 3-phosphate (lysophosphatidic acid or LPA). The next three steps are localized to the endoplasmic reticulum membrane. The enzyme 1-acyl-sn-glycerol-3-phosphate acyltransferase converts LPA into phosphatidic acid (1,2-diacyl-sn-glycerol 3-phosphate) by esterifying an acyl-group to the sn-2 position of the glycerol backbone. Next, magnesium-dependent phosphatidate phosphatase catalyzes the conversion of phosphatidic acid into diacylglycerol. Last, the enzyme diacylglycerol O-acyltransferase synthesizes triacylglycerol from diacylglycerol and a fatty acyl-CoA.

## Reactions among these elements
1. Dihydroxyacetone phosphate + NADH => Glycerol 3-phosphate + NAD; enzyme: Glycerol-3-phosphate dehydrogenase [NAD(+)], cytoplasmic (GPD1)
2. Isoheneicosanoyl-CoA + Glycerol 3-phosphate => Coenzyme A + LysoPA(i-21:0/0:0); enzyme: Glycerol-3-phosphate acyltransferase (GNPAT)
3. LysoPA(i-21:0/0:0) + Pentadecanoyl-CoA => Coenzyme A + PA(i-21:0/15:0); enzyme: 1-Acyl-sn-glycerol-3-phosphate acyltransferase (AGPAT1)
4. PA(i-21:0/15:0) + Water => DG(i-21:0/15:0/0:0) + Phosphate; enzyme: Phosphatidate phosphatase
5. DG(i-21:0/15:0/0:0) + Anteisoheneicosanoyl-CoA => TG(i-21:0/15:0/a-21:0) + Coenzyme A; enzyme: Diacylglycerol O-acyltransferase

## Proteins
Glycerol-3-phosphate dehydrogenase [NAD(+)], cytoplasmic (GPD1, Q5EA88); Glycerol-3-phosphate dehydrogenase [NAD(+)], cytoplasmic (GPD1, Q2HJE6); Glycerol-3-phosphate acyltransferase; 1-acyl-sn-glycerol-3-phosphate acyltransferase

## Genes in the diagram
GPAM, AGPAT1, LPIN1, DGAT1

## Metabolites
Anteisoheneicosanoyl-CoA; Coenzyme A; DG(i-21:0/15:0/0:0); Dihydroxyacetone phosphate; Glycerol 3-phosphate; Hydrogen Ion; Isoheneicosanoyl-CoA; LysoPA(i-21:0/0:0); NAD; NADH; PA(i-21:0/15:0); Pentadecanoyl-CoA; Phosphate; TG(i-21:0/15:0/a-21:0); Water